Morganella_morganii_subsp_morganii_KT (opencobra/cobratoolbox): Pyrimidine catabolism
Organism: Morganella morganii
17 reactions and 11 genes.

- H2O + H+ + cytosine → Ammonium + uracil in the cytosol. Cytosine deaminase (EC 3.5.4.1), encoded by g.24411.CDS.895.
- phosphate + Uridine ⇌ uracil + alpha-D-Ribose 1-phosphate in the cytosol. pyrimidine-nucleoside phosphorylase (uracil) (EC 2.4.2.2, 2.4.2.3), encoded by g.24411.CDS.3718.
- 2 H2O + dCTP → Ammonium + Diphosphate + dUMP in the cytosol. dCTP aminohydrolase (dUMP-forming), encoded by g.24411.CDS.312.
- H2O + dUMP → phosphate + Deoxyuridine in the cytosol. 5'-nucleotidase (dUMP) (EC 3.1.3.5, 3.1.3.89), encoded by g.24411.CDS.1310 or g.24411.CDS.1240.
- H2O + 5,6-dihydrouracil → H+ + N-carbamoyl-beta-alaninate in the cytosol. dihydropyrimidinase (5,6-dihydrouracil) (EC 3.5.2.2), encoded by g.24411.CDS.1296.
- H2O + 2 H+ + N-carbamoyl-beta-alaninate → Ammonium + CO2 + beta-alanine in the cytosol. b-ureidopropionase (EC 3.5.1.6), encoded by g.24411.CDS.384.
- H2O + 5,6-dihydrothymine → H+ + 3-Ureidoisobutyrate in the cytosol. dihydropyrimidinase (dihydrothymine) (EC 3.5.2.2), encoded by g.24411.CDS.1296.
- H2O + 2 H+ + 3-Ureidoisobutyrate → Ammonium + CO2 + D-3-Amino-isobutanoate in the cytosol. beta-ureidopropionase (D-3-amino-isobutanoate forming), encoded by g.24411.CDS.384.
- H2O + dUTP → H+ + Diphosphate + dUMP in the cytosol. dUTP diphosphatase (EC 3.6.1.-, 3.6.1.23, 3.6.1.9), encoded by g.24411.CDS.1734 or g.24411.CDS.1470.
- H2O + H+ + 5-Methylcytosine → Ammonium + Thymine in the cytosol. 5-Methylcytosine aminohydrolase, encoded by g.24411.CDS.895.
- phosphate + Thymidine ⇌ 2-Deoxy-D-ribose 1-phosphate + Thymine in the cytosol. thymidine phosphorylase (EC 2.4.2.2, 2.4.2.4), encoded by g.24411.CDS.2515.
- H2O + UMP → phosphate + Uridine in the cytosol. 5'-nucleotidase (UMP) (EC 3.1.3.5), encoded by g.24411.CDS.1310.
- H2O + dCMP → phosphate + Deoxycytidine in the cytosol. 5'-nucleotidase (dCMP) (EC 3.1.3.5, 3.1.3.89), encoded by g.24411.CDS.1310.
- H2O + H+ + Deoxycytidine → Ammonium + Deoxyuridine in the cytosol. deoxycytidine deaminase (EC 3.5.4.5), encoded by g.24411.CDS.312 or g.24411.CDS.2113.
- H2O + CMP → phosphate + Cytidine in the cytosol. 5'-nucleotidase (CMP) (EC 3.1.3.5, 3.1.3.91), encoded by g.24411.CDS.1310.
- H2O + H+ + Cytidine → Ammonium + Uridine in the cytosol. cytidine deaminase (EC 3.5.4.5), encoded by g.24411.CDS.312 or g.24411.CDS.2113.
- H2O + dTMP → phosphate + Thymidine in the cytosol. 5'-nucleotidase (dTMP) (EC 3.1.3.35, 3.1.3.5, 3.1.3.89), encoded by g.24411.CDS.1310.